One subsystem of v4.1.2 (Halion1/dFBA-Y.lipo), a genome-scale metabolic model of Yarrowia lipolytica: 102 reactions and 98 genes.

- acetate + ATP + CoA → acetyl-CoA + AMP + diphosphate in the mitochondrion. acetyl-CoA synthetase (EC 6.2.1.1), encoded by YALI0F05962g. Reaction included due to bidirectional BLAST with S. cerevisiae gene, added by getModelFromHomology
- 2 acetyl-CoA → acetoacetyl-CoA + CoA in the mitochondrion. acetyl-CoA C-acetyltransferase (EC 2.3.1.9), encoded by YALI0B08536g or YALI0E11099g.
- acetyl-CoA + H2O + oxaloacetate → citrate + CoA + H+ in the mitochondrion. citrate synthase (EC 2.3.3.1), encoded by YALI0E00638g or YALI0E02684g. PMID 9140965. Reaction included due to orthology and bidirectional BLAST with S. cerevisiae gene, added by getModelFromHomology
- citrate ⇌ cis-aconitate + H2O in the mitochondrion. citrate to cis-aconitate(3-) (EC 4.2.1.3), encoded by YALI0D09361g or YALI0E14949g. PMID 21623372.
- cis-aconitate + H2O ⇌ isocitrate in the mitochondrion. cis-aconitate(3-) to isocitrate (EC 4.2.1.3), encoded by YALI0D09361g or YALI0E14949g. PMID 21623372.
- isocitrate + NAD → 2-oxoglutarate + CO2 + NADH in the mitochondrion. isocitrate dehydrogenase (NAD+) (EC 1.1.1.41), encoded by YALI0D06303g or (YALI0E05137g and YALI0D06303g) or YALI0E05137g. PMID 1644826.
- 2-oxoglutarate + L-alanine ⇌ L-glutamate + pyruvate in the mitochondrion. L-alanine transaminase (EC 2.6.1.2), encoded by YALI0D06325g. Reaction included due to orthology and bidirectional BLAST with S. cerevisiae gene, added by getModelFromHomology
- L-glutamate + oxaloacetate → 2-oxoglutarate + L-aspartate in the mitochondrion. aspartate transaminase (EC 2.6.1.1), encoded by YALI0B02178g or YALI0F29337g. PMID 1482685. Reaction included due to orthology with S. cerevisiae gene
- 2-oxoglutarate + erythro-4-hydroxy-L-glutamic acid → L-glutamate + 4-hydroxy-2-oxoglutarate in the mitochondrion. L-erythro-4-hydroxyglutamate:2-oxoglutarate aminotransferase (EC 2.6.1.1), encoded by YALI0B02178g or YALI0F29337g. Reaction included due to orthology with S. cerevisiae gene
- 2-oxoglutarate + H+ + lipoamide → CO2 + S(8)-succinyldihydrolipoamide in the mitochondrion. oxoglutarate dehydrogenase (lipoamide) (EC 1.2.4.2, 1.8.1.4, 2.3.1.61), encoded by YALI0E16929g and YALI0D20768g and YALI0E33517g. PMID 10224250. Reaction included due to bidirectional BLAST with S. cerevisiae gene, added by getModelFromHomology
- CoA + S(8)-succinyldihydrolipoamide → dihydrolipoamide + succinyl-CoA in the mitochondrion. oxoglutarate dehydrogenase (dihydrolipoamide S-succinyltransferase) (EC 1.2.4.2, 1.8.1.4, 2.3.1.61), encoded by YALI0E16929g and YALI0D20768g and YALI0E33517g. PMID 2178788. Reaction included due to bidirectional BLAST with S. cerevisiae gene, added by getModelFromHomology
- dihydrolipoamide + NAD → H+ + lipoamide + NADH in the mitochondrion. glycine-cleavage complex (lipoamide) (EC 1.2.4.2, 1.4.4.2, 1.8.1.4, 2.1.2.10, 2.3.1.61), encoded by YALI0E00242g and YALI0F02849g and YALI0D20768g and YALI0A09856g. Reaction included due to orthology and bidirectional BLAST with S. cerevisiae gene, added by getModelFromHomology, manual curated grRules
- H+ + L-glycine + lipoamide → CO2 + S(8)-aminomethyldihydrolipoamide in the mitochondrion. glycine-cleavage complex (lipoamide) (EC 1.4.4.2, 1.8.1.4, 2.1.2.10), encoded by YALI0E00242g and YALI0F02849g and YALI0D20768g and YALI0A09856g. Reaction included due to orthology and bidirectional BLAST with S. cerevisiae gene, added by getModelFromHomology, manual curated grRules
- S(8)-aminomethyldihydrolipoamide + THF → 5,10-methylenetetrahydrofolate + ammonium + dihydrolipoamide in the mitochondrion. glycine-cleavage system (lipoamide) (EC 1.4.4.2, 1.8.1.4, 2.1.2.10), encoded by YALI0E00242g and YALI0F02849g and YALI0D20768g and YALI0A09856g. Reaction included due to orthology and bidirectional BLAST with S. cerevisiae gene, added by getModelFromHomology, manual curated grRules
- L-serine + THF ⇌ 5,10-methylenetetrahydrofolate + H2O + L-glycine in the mitochondrion. glycine hydroxymethyltransferase (EC 2.1.2.1), encoded by YALI0D22484g or YALI0E16346g. PMID 22672422, 8852837.
- L-glycine + NAD + THF → 5,10-methylenetetrahydrofolate + ammonium + CO2 + NADH in the mitochondrion. glycine cleavage system (EC 1.4.4.2, 1.8.1.4, 2.1.2.10), encoded by YALI0E00242g and YALI0F02849g and YALI0D20768g and YALI0A09856g. Reaction included due to orthology and bidirectional BLAST with S. cerevisiae gene, added by getModelFromHomology, manual curated grRules
- H+ + L-glycine + lipoylprotein → CO2 + S(8)-aminomethyldihydrolipoylprotein in the mitochondrion. glycine-cleavage complex (lipoylprotein) (EC 1.4.4.2, 1.8.1.4, 2.1.2.10), encoded by YALI0E00242g and YALI0F02849g and YALI0D20768g and YALI0A09856g. Reaction included due to orthology and bidirectional BLAST with S. cerevisiae gene, added by getModelFromHomology, manual curated grRules
- S(8)-aminomethyldihydrolipoylprotein + THF → 5,10-methylenetetrahydrofolate + ammonium + dihydrolipoylprotein in the mitochondrion. glycine-cleavage complex (lipoylprotein) (EC 1.4.4.2, 1.8.1.4, 2.1.2.10), encoded by YALI0E00242g and YALI0F02849g and YALI0D20768g and YALI0A09856g. Reaction included due to orthology and bidirectional BLAST with S. cerevisiae gene, added by getModelFromHomology, manual curated grRules
- dihydrolipoylprotein + NAD → H+ + lipoylprotein + NADH in the mitochondrion. glycine-cleavage complex (lipoylprotein) (EC 1.4.4.2, 1.8.1.4, 2.1.2.10), encoded by YALI0E00242g and YALI0F02849g and YALI0D20768g and YALI0A09856g. Reaction included due to orthology and bidirectional BLAST with S. cerevisiae gene, added by getModelFromHomology, manual curated grRules
- ADP + phosphate + succinyl-CoA → ATP + CoA + succinate in the mitochondrion. succinate-CoA ligase (ADP-forming) (EC 6.2.1.5), encoded by YALI0D04741g and YALI0E24013g. PMID 9874242. Reaction included due to orthology and bidirectional BLAST with S. cerevisiae gene, added by getModelFromHomology
- succinate + ubiquinone-6 ⇌ fumarate + ubiquinol-6 in the mitochondrion. succinate dehydrogenase (ubiquinone-6) (EC 1.3.5.1), encoded by YALI0A14784g and YALI0D11374g and YALI0E29667g and YALI0D23397g. PMID 9929002. Reaction included due to orthology and bidirectional BLAST with S. cerevisiae gene, added by getModelFromHomology, manual curated grRules
- fumarate + H2O ⇌ (S)-malate in the mitochondrion. fumarase (EC 4.2.1.2), encoded by YALI0C06776g. PMID 9627400. Reaction included due to orthology and bidirectional BLAST with S. cerevisiae gene, added by getModelFromHomology
- (S)-malate + NAD ⇌ H+ + NADH + oxaloacetate in the mitochondrion. malate dehydrogenase (EC 1.1.1.37), encoded by YALI0D16753g or YALI0E14190g. PMID 9175438.
- H2O + oxaloacetate + propionyl-CoA → 2-methylcitrate + CoA + H+ in the mitochondrion. 2-methylcitrate synthase (EC 2.3.3.1), encoded by YALI0E00638g or YALI0E02684g. PMID 16332871.
- (S)-malate + NAD → CO2 + NADH + pyruvate in the mitochondrion. malic enzyme (NAD) (EC 1.1.1.38), encoded by YALI0E18634g. PMID 9603875, 15491864, 22851014. Reaction included due to orthology and bidirectional BLAST with S. cerevisiae gene, added by getModelFromHomology
- CoA + NAD + pyruvate → acetyl-CoA + CO2 + NADH in the mitochondrion. pyruvate dehydrogenase (EC 1.2.4.1, 1.8.1.4, 2.3.1.12), encoded by YALI0E27005g and YALI0F20702g and YALI0D20768g and YALI0B09845g and YALI0D23683g. PMID 8433986. Reaction included due to orthology and bidirectional BLAST with S. cerevisiae gene, added by getModelFromHomology, manual curated grRules
- (S)-malate + NADP(+) → CO2 + NADPH + pyruvate in the mitochondrion. malic enzyme (NADP) (EC 1.1.1.38), encoded by YALI0E18634g. PMID 9603875, 15491864, 22851014. Reaction included due to orthology and bidirectional BLAST with S. cerevisiae gene, added by getModelFromHomology
- isocitrate + NADP(+) → 2-oxoglutarate + CO2 + NADPH in the mitochondrion. isocitrate dehydrogenase (EC 1.1.1.42), encoded by YALI0F04095g. PMID 1989987, 8099357. Reaction included due to bidirectional BLAST with S. cerevisiae gene, added by getModelFromHomology
- ATP + CoA + acetate → acetyl-CoA + AMP + diphosphate in the nucleus. acetyl-CoA synthetase nuclear (EC 6.2.1.1), encoded by YALI0F05962g. PMID 16857587. Reaction included due to bidirectional BLAST with S. cerevisiae gene, added by getModelFromHomology
- 2-methylbutanal + H+ + NADH → 2-methylbutanol + NAD in the cytoplasm. aldehyde dehydrogenase (2-methylbutanol, NAD) (EC 1.1.1.-, 1.1.1.1, 1.1.1.284), encoded by YALI0A15147g or YALI0A16379g or YALI0D25630g or YALI0E07766g or YALI0E17787g or YALI0F09603g. PMID 12702265. Reaction included due to orthology with S. cerevisiae gene, added by getModelFromHomology
- H+ + NADH + phenylacetaldehyde → 2-phenylethanol + NAD in the cytoplasm. aldehyde dehydrogenase (2-phenylethanol, NAD) (EC 1.1.1.-, 1.1.1.1, 1.1.1.284), encoded by YALI0A15147g or YALI0A16379g or YALI0D25630g or YALI0E07766g or YALI0E17787g or YALI0F09603g. PMID 12702265. Reaction included due to orthology with S. cerevisiae gene, added by getModelFromHomology
- 3-methylbutanal + H+ + NADH → isoamylol + NAD in the cytoplasm. aldehyde dehydrogenase (isoamyl alcohol, NAD) (EC 1.1.1.-, 1.1.1.1, 1.1.1.284), encoded by YALI0A15147g or YALI0A16379g or YALI0D25630g or YALI0E07766g or YALI0E17787g or YALI0F09603g. PMID 12702265. Reaction included due to orthology with S. cerevisiae gene, added by getModelFromHomology
- H+ + isobutyraldehyde + NADH → isobutanol + NAD in the cytoplasm. aldehyde dehydrogenase (isobutyl alcohol, NAD) (EC 1.1.1.-, 1.1.1.1, 1.1.1.284), encoded by YALI0A15147g or YALI0A16379g or YALI0D25630g or YALI0E07766g or YALI0E17787g or YALI0F09603g. PMID 12702265. Reaction included due to orthology with S. cerevisiae gene, added by getModelFromHomology
- H+ + indol-3-ylacetaldehyde + NADH → NAD + tryptophol in the cytoplasm. aldehyde dehydrogenase (tryptophol, NAD) (EC 1.1.1.-, 1.1.1.1, 1.1.1.284), encoded by YALI0A15147g or YALI0A16379g or YALI0D25630g or YALI0E07766g or YALI0E17787g or YALI0F09603g. PMID 12702265. Reaction included due to orthology with S. cerevisiae gene, added by getModelFromHomology
- 2 hydrogen peroxide → 2 H2O + oxygen in the cytoplasm. catalase (EC 1.11.1.6), encoded by YALI0E34265g or YALI0E34749g or YALI0F30987g. PMID 3536508.
- 2 hydrogen peroxide → 2 H2O + oxygen in the peroxisome. catalase (EC 1.11.1.6), encoded by YALI0E34265g or YALI0E34749g or YALI0F30987g. PMID 9931255.
- citrate ⇌ cis-aconitate + H2O in the cytoplasm. citrate to cis-aconitate(3-), cytoplasmic (EC 4.2.1.3), encoded by YALI0D09361g or YALI0E14949g. PMID 15975908.
- cis-aconitate + H2O ⇌ isocitrate in the cytoplasm. cis-aconitate(3-) to isocitrate (EC 4.2.1.3), encoded by YALI0D09361g or YALI0E14949g. PMID 15975908.
- isocitrate + NADP(+) → 2-oxoglutarate + CO2 + NADPH in the cytoplasm. isocitrate dehydrogenase (NADP) (EC 1.1.1.42), encoded by YALI0F04095g. PMID 9175438. Reaction included due to orthology and bidirectional BLAST with S. cerevisiae gene, added by getModelFromHomology
- 2-oxoglutarate + L-aspartate ⇌ L-glutamate + oxaloacetate in the cytoplasm. aspartate transaminase (EC 2.6.1.1), encoded by YALI0B02178g or YALI0F29337g. PMID 1859361. Reaction included due to bidirectional BLAST with S. cerevisiae gene, added by getModelFromHomology
- 3-phospho-hydroxypyruvate + L-glutamate → 2-oxoglutarate + 3-phospho-serine in the cytoplasm. phosphoserine transaminase (EC 2.6.1.52), encoded by YALI0F06468g. PMID 8017107. Reaction included due to orthology and bidirectional BLAST with S. cerevisiae gene, added by getModelFromHomology
- 2-oxoglutarate + erythro-4-hydroxy-L-glutamic acid → L-glutamate + 4-hydroxy-2-oxoglutarate in the cytoplasm. L-erythro-4-hydroxyglutamate:2-oxoglutarate aminotransferase (EC 2.6.1.1), encoded by YALI0B02178g or YALI0F29337g. Reaction included due to bidirectional BLAST with S. cerevisiae gene, added by getModelFromHomology
- 3-phospho-serine + H2O → L-serine + phosphate in the cytoplasm. phosphoserine phosphatase (L-serine) (EC 3.1.3.3), encoded by YALI0B20438g. PMID 1326413. Reaction included due to orthology and bidirectional BLAST with S. cerevisiae gene, added by getModelFromHomology
- L-serine + THF ⇌ 5,10-methylenetetrahydrofolate + H2O + L-glycine in the cytoplasm. glycine hydroxymethyltransferase (EC 2.1.2.1), encoded by YALI0D22484g or YALI0E16346g. PMID 8852837.
- 5,10-methylenetetrahydrofolate + 2 H+ + NADPH → 5-methyltetrahydrofolate + NADP(+) in the cytoplasm. 5,10-methylenetetrahydrofolate reductase (NADPH) (EC 1.5.1.20), encoded by YALI0B00572g or YALI0B14465g. PMID 21623372. Reaction included due to orthology and bidirectional BLAST with S. cerevisiae gene, added by getModelFromHomology
- D-glucose 6-phosphate + NADP(+) → 6-O-phosphono-D-glucono-1,5-lactone + H+ + NADPH in the cytoplasm. glucose 6-phosphate dehydrogenase (EC 1.1.1.49), encoded by YALI0E22649g. PMID 2269430. Reaction included due to orthology and bidirectional BLAST with S. cerevisiae gene, added by getModelFromHomology
- 6-O-phosphono-D-glucono-1,5-lactone + H2O → 6-phospho-D-gluconate + H+ in the cytoplasm. 6-phosphogluconolactonase (EC 3.1.1.31), encoded by YALI0C19085g or YALI0E11671g. PMID 14454532.
- 6-phospho-D-gluconate + NADP(+) → CO2 + D-ribulose 5-phosphate + NADPH in the cytoplasm. phosphogluconate dehydrogenase (EC 1.1.1.44), encoded by YALI0B15598g. PMID 24626. Reaction included due to orthology and bidirectional BLAST with S. cerevisiae gene, added by getModelFromHomology
- D-ribulose 5-phosphate ⇌ ribose-5-phosphate in the cytoplasm. ribose-5-phosphate isomerase (EC 5.3.1.6), encoded by YALI0B06941g. PMID 9763699. Reaction included due to bidirectional BLAST with S. cerevisiae gene, added by getModelFromHomology
- ATP + ribose-5-phosphate → AMP + H+ + PRPP in the cytoplasm. phosphoribosylpyrophosphate synthetase (EC 2.7.6.1), encoded by (YALI0E32351g and YALI0B00836g) or (YALI0F25047g and YALI0B13552g). PMID 10212224. Reaction included due to orthology and bidirectional BLAST with S. cerevisiae gene, added by getModelFromHomology, manual curated grRules
- D-xylulose 5-phosphate + ribose-5-phosphate ⇌ glyceraldehyde 3-phosphate + sedoheptulose 7-phosphate in the cytoplasm. transketolase 1 (EC 2.2.1.1), encoded by YALI0E06479g. PMID 8268320. Reaction included due to orthology and bidirectional BLAST with S. cerevisiae gene, added by getModelFromHomology
- D-fructose 1,6-bisphosphate ⇌ dihydroxyacetone phosphate + glyceraldehyde 3-phosphate in the cytoplasm. fructose-bisphosphate aldolase (EC 4.1.2.13), encoded by YALI0E26004g. PMID 8435847. Reaction included due to orthology and bidirectional BLAST with S. cerevisiae gene, added by getModelFromHomology
- D-fructose 1-phosphate ⇌ D-glyceraldehyde + dihydroxyacetone phosphate in the cytoplasm. D-fructose 1-phosphate D-glyceraldehyde-3-phosphate-lyase (EC 4.1.2.13), encoded by YALI0E26004g. Reaction included due to orthology and bidirectional BLAST with S. cerevisiae gene, added by getModelFromHomology
- sedoheptulose 1,7-bisphosphate ⇌ D-erythrose 4-phosphate + dihydroxyacetone phosphate in the cytoplasm. sedoheptulose 1,7-bisphosphate D-glyceraldehyde-3-phosphate-lyase (EC 4.1.2.13), encoded by YALI0E26004g. Reaction included due to orthology and bidirectional BLAST with S. cerevisiae gene, added by getModelFromHomology
- glyceraldehyde 3-phosphate + sedoheptulose 7-phosphate ⇌ D-erythrose 4-phosphate + D-fructose 6-phosphate in the cytoplasm. transaldolase (EC 2.2.1.2), encoded by YALI0F15587g. PMID 8300619. Reaction included due to orthology and bidirectional BLAST with S. cerevisiae gene, added by getModelFromHomology
- D-erythrose 4-phosphate + D-xylulose 5-phosphate ⇌ D-fructose 6-phosphate + glyceraldehyde 3-phosphate in the cytoplasm. transketolase 2 (EC 2.2.1.1), encoded by YALI0E06479g. Reaction included due to orthology and bidirectional BLAST with S. cerevisiae gene, added by getModelFromHomology
- D-glucose 6-phosphate ⇌ D-fructose 6-phosphate in the cytoplasm. glucose-6-phosphate isomerase (EC 5.3.1.9), encoded by YALI0F07711g. PMID 8435847. Reaction included due to orthology and bidirectional BLAST with S. cerevisiae gene, added by getModelFromHomology
- ATP + D-fructose 6-phosphate → ADP + D-fructose 1,6-bisphosphate + H+ in the cytoplasm. phosphofructokinase (EC 2.7.1.11), encoded by YALI0D16357g and YALI0D16357g. PMID 3007939. Reaction included due to bidirectional BLAST with S. cerevisiae gene, added by getModelFromHomology
- D-fructose 1,6-bisphosphate + H2O → D-fructose 6-phosphate + phosphate in the cytoplasm. fructose-bisphosphatase (EC 3.1.3.11), encoded by YALI0A15972g. Reaction included due to orthology and bidirectional BLAST with S. cerevisiae gene, added by getModelFromHomology
- glyceraldehyde 3-phosphate + NAD + phosphate ⇌ 1,3-bisphospho-D-glycerate + H+ + NADH in the cytoplasm. glyceraldehyde-3-phosphate dehydrogenase (EC 1.2.1.12), encoded by YALI0C06369g. PMID 3905788. Reaction included due to orthology and bidirectional BLAST with S. cerevisiae gene, added by getModelFromHomology
- 1,3-bisphospho-D-glycerate ⇌ 2,3-bisphospho-D-glyceric acid + H+ in the cytoplasm. diphosphoglyceromutase (EC 5.4.2.11), encoded by YALI0B02728g. PMID 6313356. Reaction included due to orthology and bidirectional BLAST with S. cerevisiae gene, added by getModelFromHomology
- 1,3-bisphospho-D-glycerate + ADP ⇌ 3-phosphoglycerate + ATP in the cytoplasm. phosphoglycerate kinase (EC 2.7.2.3), encoded by YALI0D12400g. PMID 6347186. Reaction included due to bidirectional BLAST with S. cerevisiae gene, added by getModelFromHomology
- 3-phosphoglycerate + NAD → 3-phospho-hydroxypyruvate + H+ + NADH in the cytoplasm. phosphoglycerate dehydrogenase (EC 1.1.1.399, 1.1.1.95), encoded by YALI0F09966g. PMID 12525494. Reaction included due to orthology and bidirectional BLAST with S. cerevisiae gene, added by getModelFromHomology
- 3-phosphoglycerate ⇌ 2-phospho-D-glyceric acid in the cytoplasm. phosphoglycerate mutase (EC 5.4.2.11), encoded by YALI0B02728g. PMID 3033435. Reaction included due to orthology and bidirectional BLAST with S. cerevisiae gene, added by getModelFromHomology
- 2-phospho-D-glyceric acid ⇌ H2O + phosphoenolpyruvate in the cytoplasm. enolase (EC 4.2.1.11), encoded by YALI0F16819g. PMID 7520111. Reaction included due to orthology and bidirectional BLAST with S. cerevisiae gene, added by getModelFromHomology
- ADP + H+ + phosphoenolpyruvate → ATP + pyruvate in the cytoplasm. pyruvate kinase (EC 2.7.1.40), encoded by YALI0F09185g. PMID 6185493. Reaction included due to orthology and bidirectional BLAST with S. cerevisiae gene, added by getModelFromHomology
- ATP + bicarbonate + pyruvate → ADP + H+ + oxaloacetate + phosphate in the cytoplasm. pyruvate carboxylase (EC 6.4.1.1), encoded by YALI0C24101g or YALI0E07271g. Reaction included due to bidirectional BLAST with S. cerevisiae gene, added by getModelFromHomology
- (S)-malate + NAD ⇌ H+ + NADH + oxaloacetate in the cytoplasm. malate dehydrogenase, cytoplasmic (EC 1.1.1.37), encoded by YALI0E14190g. PMID 11914276. Reaction included due to bidirectional BLAST with S. cerevisiae gene, added by getModelFromHomology
- ATP + oxaloacetate → ADP + CO2 + phosphoenolpyruvate in the cytoplasm. phosphoenolpyruvate carboxykinase (EC 4.1.1.49), encoded by YALI0C16995g. Reaction included due to orthology and bidirectional BLAST with S. cerevisiae gene, added by getModelFromHomology
- dihydroxyacetone phosphate ⇌ glyceraldehyde 3-phosphate in the cytoplasm. triose-phosphate isomerase (EC 5.3.1.1), encoded by YALI0F05214g. PMID 6759603. Reaction included due to orthology and bidirectional BLAST with S. cerevisiae gene, added by getModelFromHomology
- ATP + sedoheptulose 7-phosphate → ADP + H+ + sedoheptulose 1,7-bisphosphate in the cytoplasm. phosphofructokinase (s7p) (EC 2.7.1.11), encoded by YALI0D16357g and YALI0D16357g. Reaction included due to bidirectional BLAST with S. cerevisiae gene, added by getModelFromHomology
- sedoheptulose 1,7-bisphosphate → phosphate + sedoheptulose 7-phosphate in the cytoplasm. sedoheptulose bisphosphatase (EC 3.1.3.37), encoded by YALI0D09229g. PMID 21663798, 22672422. Reaction included due to orthology and bidirectional BLAST with S. cerevisiae gene, added by getModelFromHomology
- D-ribulose 5-phosphate ⇌ D-xylulose 5-phosphate in the cytoplasm. ribulose 5-phosphate 3-epimerase (EC 5.1.3.1), encoded by YALI0C11880g. PMID 9032985. Reaction included due to orthology and bidirectional BLAST with S. cerevisiae gene, added by getModelFromHomology
- L-serine → ammonium + pyruvate in the cytoplasm. L-serine deaminase (EC 4.3.1.17, 4.3.1.19), encoded by YALI0E10307g. PMID 2194168. Reaction included due to bidirectional BLAST with S. cerevisiae gene, added by getModelFromHomology
- isocitrate → glyoxylate + succinate in the cytoplasm. isocitrate lyase (EC 4.1.3.1, 4.1.3.30), encoded by YALI0C16885g or YALI0F31999g.
- glyoxylate + L-alanine → L-glycine + pyruvate in the cytoplasm. alanine glyoxylate aminotransferase (EC 2.6.1.44), encoded by YALI0E16643g. Reaction included due to bidirectional BLAST with S. cerevisiae gene, added by getModelFromHomology
- acetyl-CoA + glyoxylate + H2O → (S)-malate + CoA + H+ in the cytoplasm. malate synthase (EC 2.3.3.9), encoded by YALI0D19140g or YALI0E15708g.
- fumarate + H2O ⇌ (S)-malate in the cytoplasm. fumarase, cytoplasmic (EC 4.2.1.2), encoded by YALI0C06776g. PMID 11585823, 20231875. Reaction included due to orthology and bidirectional BLAST with S. cerevisiae gene, added by getModelFromHomology
- hydrogen sulfide + O-acetyl-L-serine → acetate + H+ + L-cysteine in the cytoplasm. cysteine synthase (EC 2.5.1.47, 2.5.1.49), encoded by YALI0D25168g. PMID 21623372, 7765825. Reaction included due to orthology and bidirectional BLAST with S. cerevisiae gene, added by getModelFromHomology
- acetate + ATP + CoA → acetyl-CoA + AMP + diphosphate in the cytoplasm. acetyl-CoA synthetase (EC 6.2.1.1), encoded by YALI0F05962g. PMID 8910545. Reaction included due to bidirectional BLAST with S. cerevisiae gene, added by getModelFromHomology
- 2 acetyl-CoA → acetoacetyl-CoA + CoA in the cytoplasm. acetyl-CoA C-acetyltransferase (EC 2.3.1.9), encoded by YALI0B08536g or YALI0E11099g.
- ATP + glycerone → ADP + dihydroxyacetone phosphate + H+ in the cytoplasm. dihydroxyacetone kinase (EC 2.7.1.28, 2.7.1.29), encoded by YALI0E20691g or YALI0F09273g. Reaction included due to bidirectional BLAST with S. cerevisiae gene, added by getModelFromHomology
- ATP + D-fructose → ADP + D-fructose 6-phosphate + H+ in the cytoplasm. hexokinase (D-fructose:ATP) (EC 2.7.1.1), encoded by YALI0B22308g. Reaction included due to bidirectional BLAST with S. cerevisiae gene, added by getModelFromHomology
- ATP + D-glucose → ADP + D-glucose 6-phosphate + H+ in the cytoplasm. hexokinase (D-glucose:ATP) (EC 2.7.1.1, 2.7.1.2), encoded by YALI0B22308g or YALI0E15488g. PMID 6394965. Reaction included due to bidirectional BLAST with S. cerevisiae gene, added by getModelFromHomology
- ATP + D-mannose → ADP + D-mannose 6-phosphate + H+ in the cytoplasm. hexokinase (D-mannose:ATP) (EC 2.7.1.1), encoded by YALI0B22308g. Reaction included due to bidirectional BLAST with S. cerevisiae gene, added by getModelFromHomology
- isocitrate + NADP(+) → 2-oxoglutarate + CO2 + NADPH in the peroxisome. isocitrate dehydrogenase (NADP+), peroxisomal (EC 1.1.1.42), encoded by YALI0F04095g. PMID 9175438. Reaction included due to orthology and bidirectional BLAST with S. cerevisiae gene, added by getModelFromHomology
- 2-oxoglutarate + L-aspartate ⇌ L-glutamate + oxaloacetate in the peroxisome. aspartate transaminase (EC 2.6.1.1), encoded by YALI0B02178g or YALI0F29337g. PMID 9288922. Reaction included due to bidirectional BLAST with S. cerevisiae gene, added by getModelFromHomology
- 3-(4-hydroxyphenyl)pyruvate + L-glutamate → 2-oxoglutarate + L-tyrosine in the peroxisome. tyrosine transaminase (EC 2.6.1.1), encoded by YALI0B02178g or YALI0F29337g. Reaction included due to bidirectional BLAST with S. cerevisiae gene, added by getModelFromHomology
- 2-oxoglutarate + erythro-4-hydroxy-L-glutamic acid → 4-hydroxy-2-oxoglutarate + L-glutamate in the peroxisome. L-erythro-4-hydroxyglutamate:2-oxoglutarate aminotransferase (EC 2.6.1.1), encoded by YALI0B02178g or YALI0F29337g. Reaction included due to bidirectional BLAST with S. cerevisiae gene, added by getModelFromHomology
- acetyl-CoA + H2O + oxaloacetate → CoA + H+ + citrate in the peroxisome. citrate synthase, peroxisomal (EC 2.3.3.16), encoded by YALI0E00638g or YALI0E02684g. PMID 10587442. Reaction included due to bidirectional BLAST with S. cerevisiae gene, added by getModelFromHomology
- (S)-malate + NAD ⇌ H+ + NADH + oxaloacetate in the peroxisome. malate dehydrogenase, peroxisomal (EC 1.1.1.37), encoded by YALI0D16753g or YALI0E14190g. PMID 9175438. Reaction included due to bidirectional BLAST with S. cerevisiae gene, added by getModelFromHomology
- ATP + CoA + itaconate ⇌ ADP + itaconyl-CoA + phosphate in the mitochondrion. itaconate-CoA ligase (ADP-forming) (EC 6.2.1.5), encoded by YALI0D04741g and YALI0E24013g. PMID 9874242. Reaction included due to orthology and bidirectional BLAST with S. cerevisiae gene, added by getModelFromHomology
- L-threonine → 2-oxobutanoate + ammonium in the cytoplasm. L-threonine deaminase (EC 4.3.1.17, 4.3.1.19), encoded by YALI0E10307g. PMID 1628804. Reaction included due to bidirectional BLAST with S. cerevisiae gene, added by getModelFromHomology
- L-threonine → 2-oxobutanoate + ammonium in the mitochondrion. L-threonine deaminase (EC 4.3.1.19), encoded by YALI0D02497g. PMID 3289762. Reaction included due to orthology and bidirectional BLAST with S. cerevisiae gene, added by getModelFromHomology
- acetyl-CoA + glyoxylate + H2O → (S)-malate + CoA + H+ in the peroxisome. malate synthase (EC 2.3.3.9), encoded by YALI0D19140g or YALI0E15708g. PMID 11846793.
- (2S,3R)-3-hydroxybutane-1,2,3-tricarboxylic acid → pyruvate + succinate in the mitochondrion. methylisocitrate lyase (EC 4.1.3.30), encoded by YALI0C16885g or YALI0F31999g. PMID 16332871.
- methanethiol + O-acetyl-L-homoserine → acetate + H+ + L-methionine in the cytoplasm. O-acetylhomoserine (thiol)-lyase (EC 2.5.1.47, 2.5.1.49), encoded by YALI0D25168g. PMID 15042590. Reaction included due to orthology and bidirectional BLAST with S. cerevisiae gene, added by getModelFromHomology
- hydrogen sulfide + O-acetyl-L-homoserine → acetate + H+ + L-homocysteine in the cytoplasm. O-acetylhomoserine (thiol)-lyase (EC 2.5.1.47, 2.5.1.49), encoded by YALI0D25168g. PMID 15042590. Reaction included due to orthology and bidirectional BLAST with S. cerevisiae gene, added by getModelFromHomology
- 5,10-methenyl-THF + H2O → 5-formyltetrahydrofolic acid + H+ in the mitochondrion. tetrahydrofolate aminomethyltransferase (EC 1.4.4.2, 1.8.1.4, 2.1.2.10), encoded by YALI0E00242g and YALI0F02849g and YALI0D20768g and YALI0A09856g. Reaction included due to orthology and bidirectional BLAST with S. cerevisiae gene, added by getModelFromHomology, manual curated grRules
- formaldehyde + glutathione + NAD → H+ + NADH + S-formylglutathione in the cytoplasm. formaldehyde dehydrogenase (EC 1.1.1.-, 1.1.1.1, 1.1.1.284), encoded by YALI0F09603g. Reaction included due to orthology and bidirectional BLAST with S. cerevisiae gene, added by getModelFromHomology
- H2O + S-formylglutathione ⇌ formate + glutathione + H+ in the cytoplasm. S-formylglutathione hydralase (EC 3.1.2.12), encoded by YALI0C20405g. Reaction included due to orthology and bidirectional BLAST with S. cerevisiae gene, added by getModelFromHomology
- formate + NAD → CO2 + NADH in the cytoplasm. formate dehydrogenase (EC 1.2.1.2), encoded by YALI0A12353g or YALI0B19976g or YALI0B22506g or YALI0C08074g or YALI0C14344g or YALI0E14256g or YALI0E15840g or YALI0F13937g or YALI0F15983g or YALI0F28765g. Reaction included due to bidirectional BLAST with S. cerevisiae gene, added by getModelFromHomology

Genes: YALI0E00638g, YALI0E02684g, YALI0B00572g, YALI0B14465g, YALI0C19085g, YALI0E11671g, YALI0B08536g, YALI0E11099g, YALI0F05962g, YALI0E16643g, YALI0A15147g, YALI0A16379g, YALI0D25630g, YALI0E07766g, YALI0E17787g, YALI0F09603g, YALI0B02178g, YALI0F29337g, YALI0E34265g, YALI0E34749g, YALI0F30987g, YALI0D09361g, YALI0E14949g, YALI0D25168g, YALI0E26004g, YALI0E20691g, YALI0F09273g, YALI0B02728g, YALI0F16819g, YALI0A12353g, YALI0B19976g, YALI0B22506g, YALI0C08074g, YALI0C14344g, YALI0E14256g, YALI0E15840g, YALI0F13937g, YALI0F15983g, YALI0F28765g, YALI0A15972g, YALI0C06776g, YALI0E22649g, YALI0F07711g, YALI0C06369g, YALI0E00242g, YALI0F02849g, YALI0D20768g, YALI0A09856g, YALI0D22484g, YALI0E16346g, YALI0B22308g, YALI0E15488g, YALI0D06303g, YALI0E05137g, YALI0F04095g, YALI0C16885g, YALI0F31999g, YALI0D04741g, YALI0E24013g, YALI0D06325g, YALI0E10307g, YALI0D02497g, YALI0D16753g, YALI0E14190g, YALI0D19140g, YALI0E15708g, YALI0E18634g, YALI0E16929g, YALI0E33517g, YALI0C16995g, YALI0D16357g, YALI0B15598g, YALI0F09966g, YALI0D12400g, YALI0E32351g, YALI0B00836g, YALI0F25047g, YALI0B13552g, YALI0B20438g, YALI0F06468g, YALI0C24101g, YALI0E07271g, YALI0E27005g, YALI0F20702g, YALI0B09845g, YALI0D23683g, YALI0F09185g, YALI0B06941g, YALI0C11880g, YALI0C20405g, YALI0A14784g, YALI0D11374g, YALI0E29667g, YALI0D23397g, YALI0F15587g, YALI0E06479g, YALI0F05214g, YALI0D09229g

Subsystem: Carbon metabolism